Dietary fiber binding in Homo sapiens
Subsystem of simpleRev_recon3 (sysbiolux/ISB705MetabolicNetworkModeling), a genome-scale metabolic model of Homo sapiens. It holds 12 reactions.

- Glycocholate + Beta-Glucans -> Beta Glucan-Glycocholate Complex in the extracellular space. Binding of Betaglucans with Glycocholate, no gene assigned. PMID 17251929, 18302966. oxidized beta glucan forms binds the bile acids more effectively. beta glucan binds bile acids and leads to enhanced excretion, there by the 7-alpha hydroxylase pathway is activated laeding to increased cholesterol catabolism for synthesis of more bile acids (regulates cholesterol metabolism). however the decreased serum cholesterol levels are brought about by many other cumulative effects (water unstirred action of dieatary fibres, glycemic role etc) (PMID: 18302966, Gunness P, Gidley MJ. (2010). Food & Function 1: 149-55).
- Taurocholic acid + Beta-Glucans -> Beta Glucan-Taurocholic Acid Complex in the extracellular space. Binding of Betaglucans with Taurocholate, no gene assigned. PMID 17251929, 18302966. oxidized beta glucan forms binds the bile acids more effectively. beta glucan binds bile acids and leads to enhanced excretion, there by the 7-alpha hydroxylase pathway is activated laeding to increased cholesterol catabolism for synthesis of more bile acids (regulates cholesterol metabolism). however the decreased serum cholesterol levels are brought about by many other cumulative effects (water unstirred action of dieatary fibres, glycemic role etc) (PMID: 18302966, Gunness P, Gidley MJ. (2010). Food & Function 1: 149-55).
- Beta-Glucans + Taurodeoxycholic Acid -> Beta Glucan-Taurodeoxycholic Acid Complex in the extracellular space. Binding of Betaglucans with Taurodeoxycholate, no gene assigned. PMID 17251929, 18302966. oxidized beta glucan forms binds the bile acids more effectively. beta glucan binds bile acids and leads to enhanced excretion, there by the 7-alpha hydroxylase pathway is activated laeding to increased cholesterol catabolism for synthesis of more bile acids (regulates cholesterol metabolism). however the decreased serum cholesterol levels are brought about by many other cumulative effects (water unstirred action of dieatary fibres, glycemic role etc) (PMID: 18302966, Gunness P, Gidley MJ. (2010). Food & Function 1: 149-55).
- Deoxycholate + Gums -> Guar Gum-Deoxyxholic Acid Complex in the extracellular space. Binding of Guar Gums with Deoxyxholic Acid, no gene assigned. PMID 21611850, 7825524, 18302966. guar gum binds bile acids and leads to enhanced excretion, there by the 7-alpha hydroxylase pathway is activated laeding to increased cholesterol catabolism for synthesis of more bile acids (regulates cholesterol metabolism). however the decreased serum cholesterol levels are brought about by many other cumulative effects (water unstirred action of dieatary fibres, glycemic role etc) (PMID: 18302966, Gunness P, Gidley MJ. (2010). Food & Function 1: 149-55).
- Glycocholate + Gums -> Guar Gum-Glycocholate Complex in the extracellular space. Binding of Guar Gums with Glycocholate, no gene assigned. PMID 21611850, 7825524, 18302966. guar gum binds bile acids and leads to enhanced excretion, there by the 7-alpha hydroxylase pathway is activated laeding to increased cholesterol catabolism for synthesis of more bile acids (regulates cholesterol metabolism). however the decreased serum cholesterol levels are brought about by many other cumulative effects (water unstirred action of dieatary fibres, glycemic role etc) (PMID: 18302966, Gunness P, Gidley MJ. (2010). Food & Function 1: 149-55).
- Taurocholic acid + Gums -> Guar Gum-Taurocholic Acid Complex in the extracellular space. Binding of Guar Gums with Taurocholate, no gene assigned. PMID 21611850, 7825524, 18302966. guar gum binds bile acids and leads to enhanced excretion, there by the 7-alpha hydroxylase pathway is activated laeding to increased cholesterol catabolism for synthesis of more bile acids (regulates cholesterol metabolism). however the decreased serum cholesterol levels are brought about by many other cumulative effects (water unstirred action of dieatary fibres, glycemic role etc) (PMID: 18302966, Gunness P, Gidley MJ. (2010). Food & Function 1: 149-55).
- H+ + Deoxycholate + Pectin -> Pectin-Deoxycholic Acid Complex in the extracellular space. Binding of Pectins with Deoxycholic Acid, no gene assigned. PMID 16925468, 12537466, 9808647, 18302966. pectin binds bile acids and leads to enhanced excretion, there by the 7-alpha hydroxylase pathway is activated laeding to increased cholesterol catabolism for synthesis of more bile acids (regulates cholesterol metabolism). however the decreased serum cholesterol levels are brought about by many other cumulative effects (water unstirred action of dieatary fibres, glycemic role etc) (PMID: 18302966, Gunness P, Gidley MJ. (2010). Food & Function 1: 149-55). pectin also binds more effeciently cholic acid.  one proton added to reactants for elemental balancing.
- H+ + Glycocholate + Pectin -> Pectin-Glycocholate Complex in the extracellular space. Binding of Pectins with Glycocholate, no gene assigned. PMID 16925468, 12537466, 9808647, 18302966. pectin binds bile acids and leads to enhanced excretion, there by the 7-alpha hydroxylase pathway is activated laeding to increased cholesterol catabolism for synthesis of more bile acids (regulates cholesterol metabolism). however the decreased serum cholesterol levels are brought about by many other cumulative effects (water unstirred action of dieatary fibres, glycemic role etc) (PMID: 18302966, Gunness P, Gidley MJ. (2010). Food & Function 1: 149-55). pectin also binds more effeciently cholic acid. one proton added to reactants for elemental balancing.
- H+ + Taurocholic acid + Pectin -> Pectin-Taurocholic Acid Complex in the extracellular space. Binding of Pectins with Taurocholate, no gene assigned. PMID 16925468, 12537466, 9808647, 18302966. pectin binds bile acids and leads to enhanced excretion, there by the 7-alpha hydroxylase pathway is activated laeding to increased cholesterol catabolism for synthesis of more bile acids (regulates cholesterol metabolism). however the decreased serum cholesterol levels are brought about by many other cumulative effects (water unstirred action of dieatary fibres, glycemic role etc) (PMID: 18302966, Gunness P, Gidley MJ. (2010). Food & Function 1: 149-55). pectin also binds more effeciently cholic acid. one proton added to reactants for elemental balancing.
- Glycocholate + Psyllium -> Psillium-Glycocholic Acid Complex in the extracellular space. Binding of Psyllium with Glycocholate, no gene assigned. PMID 18302966. psyllium consists of two parts- arabinoxylan, which is a hemi-cellulose and beta-sitosterol. Psyllium binds bile acids and leads to enhanced excretion, there by the 7-alpha hydroxylase pathway is activated laeding to increased cholesterol catabolism for synthesis of more bile acids (regulates cholesterol metabolism). however the decreased serum cholesterol levels are brought about by many other cumulative effects (water unstirred action of dieatary fibres, glycemic role etc) (PMID: 18302966, Gunness P, Gidley MJ. (2010). Food & Function 1: 149-55).
- Taurocholic acid + Psyllium -> Psyllium-Taurocholic Acid Complex in the extracellular space. Binding of Psyllium with Taurocholate, no gene assigned. PMID 18302966. psyllium consists of two parts- arabinoxylan, which is a hemi-cellulose and beta-sitosterol. Psyllium binds bile acids and leads to enhanced excretion, there by the 7-alpha hydroxylase pathway is activated laeding to increased cholesterol catabolism for synthesis of more bile acids (regulates cholesterol metabolism). however the decreased serum cholesterol levels are brought about by many other cumulative effects (water unstirred action of dieatary fibres, glycemic role etc) (PMID: 18302966, Gunness P, Gidley MJ. (2010). Food & Function 1: 149-55).
- Taurodeoxycholic Acid + Psyllium -> Psyllium-Taurodeoxycholic Acid Complex in the extracellular space. Binding of Psyllium with Taurodeoxycholate, no gene assigned. PMID 18302966. psyllium consists of two parts- arabinoxylan, which is a hemi-cellulose and beta-sitosterol. Psyllium binds bile acids and leads to enhanced excretion, there by the 7-alpha hydroxylase pathway is activated laeding to increased cholesterol catabolism for synthesis of more bile acids (regulates cholesterol metabolism). however the decreased serum cholesterol levels are brought about by many other cumulative effects (water unstirred action of dieatary fibres, glycemic role etc) (PMID: 18302966, Gunness P, Gidley MJ. (2010). Food & Function 1: 149-55). Deoxycholic acid is a secondary bile salt for